One subsystem of Lactobacillus brevis strain BSO 310 (Tjmoutinho/Lactobacillus), a genome-scale metabolic model of Levilactobacillus brevis: 3 reactions and 4 genes.
The model file names no subsystems; reactions are grouped by the subsystem or pathway that their identifiers have in BiGG, VMH, KEGG or MetaCyc, so a group may be only a fragment of its pathway.

reaction | equation | compartment | EC | gene rule | PMID
N-Acetyl-beta-alanine amidohydrolase | H2O + N-Acetyl-beta-alanine <-> Acetate + beta-Alanine | cytosol | 3.5.1.21 | 1580__SBML_DOTZSBML_DOT__peg_._887 | -
3-aminopropanal:NAD+ oxidoreductase | NADH + 2 H+ + beta-Alanine <-> H2O + NAD + 3-Aminopropanal | cytosol | 1.2.1.-, 1.2.1.19, 1.2.1.3 | 1580__SBML_DOTZSBML_DOT__peg_._1848 | -
L-aspartate 1-carboxy-lyase (beta-alanine-forming) | L-Aspartate + H+ -> CO2 + beta-Alanine | cytosol | 4.1.1.11, 4.1.1.15 | 1580__SBML_DOTZSBML_DOT__peg_._1379 or 1580__SBML_DOTZSBML_DOT__peg_._692 | -

Genes: 1580__SBML_DOTZSBML_DOT__peg_._887, 1580__SBML_DOTZSBML_DOT__peg_._1379, 1580__SBML_DOTZSBML_DOT__peg_._692, 1580__SBML_DOTZSBML_DOT__peg_._1848

Subsystem: beta-Alanine metabolism